790 (emmaatlls/git_repository_emma): Iron uptake and metabolism
Organism: an organism or community that the file does not name
16 reactions and 21 genes.
The model file names no subsystems; reactions are grouped by the subsystem or pathway that their identifiers have in BiGG, VMH, KEGG or MetaCyc, so a group may be only a fragment of its pathway.

1. L Aspartate 3 hydroxylase
   2-Oxoglutarate + L-Aspartate + O2 → Erythro 3 HydroxyL aspartate + CO2 + Succinate  (cytosol)
   Genes: COMOFD_01594

2. Ferribactin synthase  P putida specific
   L-2,4-Diaminobutanoate + Erythro 3 HydroxyL aspartate + L-Aspartate + Glycine + N5 hydroxyL ornithine + Ornithine + L-Serine + H+ → Ferribactin Pputida KT2440 specific + 6 H2O  (cytosol)
   Genes: COMOFD_03684 and COMOFD_03687 and COMOFD_03776

3. Carboxymycobactin transport via ton system  extracellular
   Iron(III) chelated carboxymycobactin T (R=8 carbon, final carbon is carboxyl group) [extracellular space] + H+ [periplasm] → Iron(III) chelated carboxymycobactin T (R=8 carbon, final carbon is carboxyl group) [periplasm] + H+ [cytosol]
   Genes: COMOFD_03586 and COMOFD_05507 and COMOFD_05508 and COMOFD_05509

4. Carboxymycobactin transport via ABC system  periplasm
   ATP [cytosol] + Iron(III) chelated carboxymycobactin T (R=8 carbon, final carbon is carboxyl group) [periplasm] + H2O [cytosol] → ADP [cytosol] + Iron(III) chelated carboxymycobactin T (R=8 carbon, final carbon is carboxyl group) [cytosol] + H+ [cytosol] + Phosphate [cytosol]
   Genes: COMOFD_06291 and COMOFD_06292

5. Carboxymycobactin secretion  to periplasm
   Carboxymycobactin T (R=8 carbon, final carbon is carboxyl group) [cytosol] + H+ [periplasm] → Carboxymycobactin T (R=8 carbon, final carbon is carboxyl group) [periplasm] + H+ [cytosol]

6. Carboxymycobactin secretion  to extracellular
   Carboxymycobactin T (R=8 carbon, final carbon is carboxyl group) [periplasm] + H+ [periplasm] → Carboxymycobactin T (R=8 carbon, final carbon is carboxyl group) [extracellular space] + H+ [cytosol]

7. Iron transport from ferric dicitrate via ABC system  periplasm
   ATP [cytosol] + Fe(III)dicitrate [periplasm] + H2O [cytosol] → ADP [cytosol] + Fe(III)dicitrate [cytosol] + H+ [cytosol] + Phosphate [cytosol]
   Genes: COMOFD_06291 and COMOFD_06292

8. Ferric dicitrate chelation
   2 Citrate + Iron (Fe3+) ⇌ Fe(III)dicitrate  (cytosol)
   Genes: none (spontaneous)

9. Ferric dicitrate reductase  fmn
   2 Fe(III)dicitrate + Reduced FMN → 4 Citrate + 2 Fe2+ + FMN C17H19N4O9P + 2 H+  (cytosol)
   Genes: COMOFD_00543 or COMOFD_04747

10. L ornithine 5 monooxygenase
   NADH + O2 + Ornithine → H2O + N5 hydroxyL ornithine + NAD+  (cytosol)
   Genes: COMOFD_03665

11. Pyoverdine maduration I
   Ferribactin Pputida KT2440 specific → Pyoverdine precursor I  (periplasm)
   Genes: COMOFD_03670 and COMOFD_03672 and COMOFD_03673

12. Pyoverdine maduration 2
   Pyoverdine precursor I → Pyoverdine P putida specific  (periplasm)
   Genes: COMOFD_03671

13. Ferrypyoverdine  dissociation reduction  Pputida specific
   2 Ferrypyoverdine P putida KT2440 specific + Reduced pyrroloquinoline-quinone ⇌ 2 Fe2+ + 2 H+ + Pyrroloquinoline-quinone + 2 Pyoverdine P putida specific  (periplasm)

14. Pyoverdine export system
   ATP [cytosol] + H2O [cytosol] + Pyoverdine P putida specific [periplasm] → ADP [cytosol] + H+ [cytosol] + Phosphate [cytosol] + Pyoverdine P putida specific [extracellular space]
   Genes: COMOFD_03667 and COMOFD_03668 and COMOFD_03669

15. Ferripyoverdine complex formation  P putida KT2440 specific
   Iron (Fe3+) + Pyoverdine P putida specific ⇌ Ferrypyoverdine P putida KT2440 specific  (extracellular space)
   Genes: none (spontaneous)

16. Ferrypioverdine  Pputida specific  Ton dependent transport
   Ferrypyoverdine P putida KT2440 specific [extracellular space] + H+ [periplasm] → Ferrypyoverdine P putida KT2440 specific [periplasm] + H+ [cytosol]
   Genes: (COMOFD_05507 and COMOFD_05508 and COMOFD_05509) or (COMOFD_02865 and COMOFD_05507 and COMOFD_05508 and COMOFD_05509)

Genes: COMOFD_01594, COMOFD_06291, COMOFD_06292, COMOFD_03586, COMOFD_05507, COMOFD_05508, COMOFD_05509, COMOFD_03684, COMOFD_03687, COMOFD_03776, COMOFD_00543, COMOFD_04747, COMOFD_02865, COMOFD_03665, COMOFD_03667, COMOFD_03668, COMOFD_03669, COMOFD_03670, COMOFD_03672, COMOFD_03673, COMOFD_03671